One carbon pool by folate in an organism or community that the file does not name
Subsystem of SRR9220406.asm1 (Gibbons-Lab/2021_microbiome_course_data), a genome-scale metabolic model of an organism or community that the file does not name. It holds 3 reactions and 5 genes.
The model file names no subsystems; reactions are grouped by the subsystem or pathway that their identifiers have in BiGG, VMH, KEGG or MetaCyc, so a group may be only a fragment of its pathway.

- 7,8-Dihydrofolate + H+ + Nicotinamide adenine dinucleotide - reduced → Nicotinamide adenine dinucleotide + 5,6,7,8-Tetrahydrofolate in the cytosol. Dihydrofolate reductase (NAD+) (EC 1.5.1.3), encoded by k141_106_174 or k141_194_76. KEGG R00936; MetaNetX MNXR97402.
- S Aminomethyldihydrolipoylprotein CH6NS2X + 5,6,7,8-Tetrahydrofolate → Dihydrolipolprotein H2S2X + 5,10-Methylenetetrahydrofolate + Ammonium in the cytosol. Glycine cleavage complex (EC 2.1.2.10), encoded by k141_106_81 or (k141_106_81 and k141_106_82). KEGG R04125; MetaNetX MNXR100068.
- N1-(5-Phospho-D-ribosyl)glycinamide + H2O + 5,10-Methenyltetrahydrofolate → N2-Formyl-N1-(5-phospho-D-ribosyl)glycinamide + 2 H+ + 5,6,7,8-Tetrahydrofolate in the cytosol. FGFT_1, encoded by k141_134_8.